Alanine, aspartate and glutamate metabolism in Ligilactobacillus salivarius
Subsystem of Lactobacillus_salivarius (ChildrenGutMicrobialGEMs), a genome-scale metabolic model of Ligilactobacillus salivarius. It holds 12 reactions.

1. Succinate-semialdehyde:NADP+ oxidoreductase, EC 1.2.1.16
   H2O + NADP + 4-Oxobutanoate → 2 H+ + Succinate + NADPH  (cyrosol)

2. L-Alanine:NAD+ oxidoreductase (deaminating), EC 1.4.1.1
   H2O + L-Alanine + NAD ⇌ H+ + NADH + Pyruvate + NH3  (cyrosol)

3. Succinate-semialdehyde:NAD+ oxidoreductase, EC 1.2.1.16
   H2O + NAD + 4-Oxobutanoate → 2 H+ + Succinate + NADH  (cyrosol)

4. N-(L-Argininosuccinate) arginie-lyase, EC 4.3.2.1
   L-Argininosuccinate ⇌ Fumarate + L-Arginine  (cyrosol)

5. L-Glutamate:ammonia ligase (ADP-forming), EC 6.3.1.2
   ATP + L-Glutamate + NH3 → H+ + ADP + Phosphate + L-Glutamine  (cyrosol)

6. L-Glutamine:D-fructose-6-phosphate aminotransferase (hexose, EC 2.6.1.16
   D-fructose-6-phosphate + L-Glutamine ⇌ L-Glutamate + D-Glucosamine phosphate  (cyrosol)

7. L-Aspartate:2-oxoglutarate aminotransferase, EC 2.6.1.1
   L-Aspartate + 2-Oxoglutarate ⇌ L-Glutamate + Oxaloacetate  (cyrosol)

8. L-Glutamate:NADP+ oxidoreductase (deaminating), EC 1.4.1.3
   H2O + NADP + L-Glutamate ⇌ H+ + NADPH + NH3 + 2-Oxoglutarate  (cyrosol)

9. L-Citrulline:L-aspartate ligase (AMP-forming), EC 6.3.4.5
   ATP + L-Aspartate + Citrulline ⇌ PPi + L-Argininosuccinate + AMP  (cyrosol)

10. L-Aspartate:ammonia ligase (AMP-forming), EC 6.3.1.1
   ATP + L-Aspartate + NH3 → PPi + AMP + L-Asparagine  (cyrosol)

11. L-Asparagine amidohydrolase, EC 3.5.1.1
   H2O + L-Asparagine → L-Aspartate + NH3  (cyrosol)

12. L-Aspartate ammonia-lyase, EC 3.5.1.38
   L-Aspartate → Fumarate + NH3  (cyrosol)
   Genes: unknown gene